Other glycan degradation - Enterobacter sp. SGAir0187
KEGG pathway lni00511
Organism: Enterobacter sp. SGAir0187 (Prokaryotes > Bacteria > Enterobacteria > Enterobacter)
Projected from a reference pathway through KEGG orthologs, so not all of it need apply to this organism.
Class: Metabolism > Glycan biosynthesis and metabolism

[Genes]
  CWR52_07110: beta-galactosidase [K01190; EC 3.2.1.23]
  CWR52_09775: beta-N-acetylhexosaminidase [K12373; EC 3.2.1.52]
